One subsystem of SRR9205540.asm1 (Gibbons-Lab/2021_microbiome_course_data), a genome-scale metabolic model of an organism or community that the file does not name: 23 reactions and 7 genes.
The model file names no subsystems; reactions are grouped by the subsystem or pathway that their identifiers have in BiGG, VMH, KEGG or MetaCyc, so a group may be only a fragment of its pathway.

1. 1,4-alpha-D-glucan transport via diffusion (extracellular to periplasm) irreversible, EC 2.4.1.161
   1,4-alpha-D-glucan [extracellular space] → 1,4-alpha-D-glucan [periplasm]

2. Ampicilin transport  extracellular
   Ampicillin [extracellular space] ⇌ Ampicillin [periplasm]

3. L Carnosine transport via diffusion  extracellular to periplasm
   L-Carnosine [extracellular space] ⇌ L-Carnosine [periplasm]

4. Chloramphenicol transport via TolC system
   Chloramphenicol [periplasm] + H+ [periplasm] → Chloramphenicol [extracellular space] + H+ [cytosol]
   Genes: k141_44_413 or (k141_35_71 and k141_49_47) or (k141_17_120 and k141_35_71 and k141_49_45)

5. Deoxyadenosine transport via diffusion (extracellular to periplasm)
   Deoxyadenosine [extracellular space] ⇌ Deoxyadenosine [periplasm]

6. Deoxycytidine transport via diffusion (extracellular to periplasm)
   Deoxycytidine [extracellular space] ⇌ Deoxycytidine [periplasm]

7. Doxorubicin transport via TolC system
   Doxorubicin [periplasm] + H+ [periplasm] → Doxorubicin [extracellular space] + H+ [cytosol]
   Genes: k141_35_71 and k141_49_47

8. Deoxyuridine transport via diffusion (extracellular to periplasm)
   Deoxyuridine [extracellular space] ⇌ Deoxyuridine [periplasm]

9. Ferric-dicitrate transport via ton system (extracellular)
   Fe(III)dicitrate [extracellular space] + H+ [periplasm] → Fe(III)dicitrate [periplasm] + H+ [cytosol]
   Genes: k141_42_130

10. Fe-enterobactin transport via ton system (extracellular)
   Fe-enterobactin [extracellular space] + H+ [periplasm] → Fe-enterobactin [periplasm] + H+ [cytosol]
   Genes: k141_42_130

11. Fusidic acid transport via TolC system
   Fusidic acid [periplasm] + H+ [periplasm] → Fusidic acid [extracellular space] + H+ [cytosol]
   Genes: k141_35_71 and k141_49_47

12. Inosine transport via diffusion (extracellular to periplasm)
   Inosine [extracellular space] ⇌ Inosine [periplasm]

13. M xylene  outer membrane porin transport
   M-Xylene [extracellular space] ⇌ M-Xylene [periplasm]

14. Heme ton dependend transport system  extracellular to periplasm
   H+ [periplasm] + Protoheme [extracellular space] → H+ [cytosol] + Protoheme [periplasm]
   Genes: k141_44_319

15. Pentanoate transport via diffusion (extracellular to periplasm)
   Pentanoate [extracellular space] ⇌ Pentanoate [periplasm]

16. P xylene  outer membrane porin transport
   P-methyltoluene [extracellular space] ⇌ P-methyltoluene [periplasm]

17. R 3 Hydroxy acid transport diffusion C50  extracellular to periplasm
   3 Hydroxypentanoic acid [periplasm] ⇌ 3 Hydroxypentanoic acid [extracellular space]

18. Salmochelin S4 Fe III transport via ton system extracellular
   H+ [periplasm] + Salmochelin-S4-Fe-III [extracellular space] → H+ [cytosol] + Salmochelin-S4-Fe-III [periplasm]
   Genes: k141_44_319

19. Trinitrotoluene transport via diffusion  extracellular to periplasm  irreversible
   2 4 6 Trinitrotoluene [extracellular space] → 2 4 6 Trinitrotoluene [periplasm]

20. Toluene  outer membrane porin transport
   Toluene [extracellular space] ⇌ Toluene [periplasm]

21. Tetracycline transport via TolC system
   H+ [periplasm] + Tetracycline [periplasm] → H+ [cytosol] + Tetracycline [extracellular space]
   Genes: k141_44_413 or (k141_35_71 and k141_49_47) or (k141_17_120 and k141_35_71 and k141_49_45)

22. Novobiocin transport via diffusion (extracellular to periplasm)
   Novobiocin [extracellular space] ⇌ Novobiocin [periplasm]
   Genes: none (spontaneous)

23. Novobiocin transport via TolC system
   H+ [periplasm] + Novobiocin [periplasm] → H+ [cytosol] + Novobiocin [extracellular space]
   Genes: k141_35_71 and k141_49_47

Genes: k141_44_413, k141_35_71, k141_49_47, k141_17_120, k141_49_45, k141_42_130, k141_44_319

Subsystem: Transport, Outer Membrane